One subsystem of 626929.143 (emmamglass/ProbioticsAndWomensHealth), a genome-scale metabolic model of Bacteroides clarus: 6 reactions.
The model file names no subsystems; reactions are grouped by the subsystem or pathway that their identifiers have in BiGG, VMH, KEGG or MetaCyc, so a group may be only a fragment of its pathway.

1. (R)-Mevalonate:NADP+ oxidoreductase (CoA acylating), EC 1.1.1.34
   Mevalonic acid + 2 NADP + CoA <=> HMG-CoA + 2 NADPH + 2 H+  (cytosol)

2. (R)-Mevalonate:NAD+ oxidoreductase (CoA-acetylating), EC 1.1.1.88
   Mevalonic acid + 2 NAD + CoA <=> 2 NADH + 2 H+ + HMG-CoA  (cytosol)

3. ATP:(R)-mevalonate 5-phosphotransferase, EC 2.7.1.36
   ATP + Mevalonic acid <=> 5-phosphomevalonate + ADP + H+  (cytosol)

4. Isopentenyl Phosphate Kinase, EC 2.7.4.-, 2.7.4.26
   Isopentenyl phosphate + ATP + H+ <=> ADP + Isopentenyldiphosphate  (cytosol)

5. Undecaprenyl diphosphate synthase, EC 2.5.1.31
   8 Isopentenyldiphosphate + Farnesyldiphosphate => 8 PPi + 8 H+ + Bactoprenyl diphosphate  (cytosol)

6. Farnesyl Pyrophosphate Synthetase, EC 2.5.1.10
   Geranyldiphosphate + Isopentenyldiphosphate => PPi + H+ + Farnesyldiphosphate  (cytosol)

Subsystem: Terpenoid backbone biosynthesis